1196171.3 (emmamglass/PATHGENN): Limonene and pinene degradation
Organism: Listeria monocytogenes serotype 4b str. 02-1103
6 reactions and 5 genes.
The model file names no subsystems; reactions are grouped by the subsystem or pathway that their identifiers have in BiGG, VMH, KEGG or MetaCyc, so a group may be only a fragment of its pathway.
Identifiers like lmoi:VV02_16325 are KEGG genes, often of other species, which seem to stand in for this genome's matching genes.

- Perillyl alcohol + NAD <=> Perillaldehyde + NADH + H+ in the cytosol. Perillyl-alcohol:NAD+ oxidoreductase (EC 1.1.1.144), encoded by ag:AAC25032.
- (4S,7R)-4-Isopropenyl-7-methyl-2-oxo-oxepanone + H2O => (3S)-6-Hydroxy-3-isopropenyl-heptanoate + H+ in the cytosol. 4-isopropenyl-7-methyloxepan-2-one lactonohydrolase (EC 3.1.1.83), encoded by lmoi:VV02_16325 or brc:BCCGELA001_30945 or dsu:Dsui_1821.
- (+)-Limonene + NADPH + O2 + H+ => Limonene oxide + H2O + NADP in the cytosol. limonene,NADPH:oxygen oxidoreductase (EC 1.14.13.107), encoded by mthn:4412656_02907.
- NADH + O2 + H+ + Limonene => (4S)-Limonene-1,2-epoxide + H2O + NAD in the cytosol. (S)-limonene,NADH:oxygen oxidoreductase (EC 1.14.13.107), encoded by mthn:4412656_02907.
- NADH + O2 + H+ + (+)-Limonene => H2O + NAD + Limonene oxide in the cytosol. Limonene 1,2-Monooxygenase (EC 1.14.13.107), encoded by mthn:4412656_02907.
- NADPH + O2 + H+ + Limonene => H2O + NADP + (4S)-Limonene-1,2-epoxide in the cytosol. (S)-limonene,NADPH:oxygen oxidoreductase (EC 1.14.13.107), encoded by mthn:4412656_02907.